Cardiolipin Biosynthesis CL(18:2(9Z,12Z)/20:5(5Z,8Z,11Z,14Z,17Z)/22:6(4Z,7Z,10Z,13Z,16Z,19Z)/22:5(7Z,10Z,13Z,16Z,19Z)) (SMP0658583)

Organism: Rattus norvegicus
Category: Metabolite Pathway / Metabolic

Description:
Cardiolipin (CL) is an important component of the inner mitochondrial membrane where it constitutes about 20% of the total lipid composition. It is essential for the optimal function of numerous enzymes that are involved in mitochondrial energy metabolism (Wikipedia). Cardiolipin biosynthesis occurs mainly in the mitochondria, but there also exists an alternative synthesis route for CDP-diacylglycerol that takes place in the endoplasmic reticulum. This second route may supplement this pathway. All membrane-localized enzymes are coloured dark green in the image. First, dihydroxyacetone phosphate (or glycerone phosphate) from glycolysis is used by the cytosolic enzyme glycerol-3-phosphate dehydrogenase [NAD(+)] to synthesize sn-glycerol 3-phosphate. Second, the mitochondrial outer membrane enzyme glycerol-3-phosphate acyltransferase esterifies an acyl-group to the sn-1 position of sn-glycerol 3-phosphate to form 1-acyl-sn-glycerol 3-phosphate (lysophosphatidic acid or LPA). Third, the enzyme 1-acyl-sn-glycerol-3-phosphate acyltransferase converts LPA into phosphatidic acid (PA or 1,2-diacyl-sn-glycerol 3-phosphate) by esterifying an acyl-group to the sn-2 position of the glycerol backbone. PA is then transferred to the inner mitochondrial membrane to continue cardiolipin synthesis. Fourth, magnesium-dependent phosphatidate cytidylyltransferase catalyzes the conversion of PA into CDP-diacylglycerol. Fifth, CDP-diacylglycerol--glycerol-3-phosphate 3-phosphatidyltransferase synthesizes phosphatidylglycerophosphate (PGP). Sixth, phosphatidylglycerophosphatase and protein-tyrosine phosphatase dephosphorylates PGP to form phosphatidylglycerol (PG). Last, cardiolipin synthase catalyzes the synthesis of cardiolipin by transferring a phosphatidyl group from a second CDP-diacylglycerol to PG. It requires a divalent metal cation cofactor.

References:
PMID 15057822, PMID 22673903, PMID 15489334, PMID 15632090